155615.5 (emmamglass/PATHGENN): Pyrimidine metabolism
Organism: Fusobacterium nucleatum
25 reactions and 31 genes.
The model file names no subsystems; reactions are grouped by the subsystem or pathway that their identifiers have in BiGG, VMH, KEGG or MetaCyc, so a group may be only a fragment of its pathway.
Identifiers like amyt:AMYT_0392 are KEGG genes, often of other species, which seem to stand in for this genome's matching genes.

- Hydracrylic acid + NADP <-> 3-Oxopropanoate + NADPH + H+ in the cytosol. 3-Hydroxypropionate:Nadp+ Oxidoreductase (EC 1.1.1.-, 1.1.1.298), encoded by amyt:AMYT_0392 or fnc:HMPREF0946_01054.
- H2O + 2 ATP + L-Glutamine + H2CO3 -> Carbamoylphosphate + 2 ADP + Phosphate + L-Glutamate + 2 H+ in the cytosol. CARBPSYN-RXN (EC 6.3.5.5), encoded by fnt:HMPREF0405_01862 or fnc:HMPREF0946_01962.
- L-Aspartate + Carbamoylphosphate -> Phosphate + H+ + N-Carbamoyl-L-aspartate in the cytosol. ASPCARBTRANS-RXN (EC 2.1.3.2), encoded by fne:FSDG_01790.
- N-Carbamoyl-L-aspartate + H+ <-> H2O + S-Dihydroorotate in the cytosol. Dihydroorotase (EC 3.5.2.3), encoded by fnt:HMPREF0405_01863.
- NAD + S-Dihydroorotate <-> NADH + Orotate + H+ in the cytosol. (S)-Dihydroorotate:Nad+ Oxidoreductase (EC 1.3.1.14, 1.3.3.2), encoded by oih:OB1493 or fnt:HMPREF0405_01859.
- Orotidylic acid + PPi + H+ <-> PRPP + Orotate in the cytosol. OPRT (EC 2.4.2.10), encoded by fnc:HMPREF0946_01958.
- Uracil + PRPP -> PPi + H+ + UMP in the cytosol. UMP diphosphorylase (EC 2.4.2.9), encoded by fnt:HMPREF0405_01865 or fnc:HMPREF0946_00039.
- ATP + H+ + UMP <-> ADP + UDP in the cytosol. Ump Kinase (EC 2.7.4.14, 2.7.4.22, 2.7.4.4), encoded by fnt:HMPREF0405_01685 or fnt:HMPREF0405_01700 or byl:A4V09_06825.
- H2O + ATP + L-Glutamine + UTP -> ADP + Phosphate + L-Glutamate + CTP + 2 H+ in the cytosol. CTP synthase (EC 6.3.4.2), encoded by hhm:BN341_18130.
- ATP + NH3 + UTP -> ADP + Phosphate + CTP + 2 H+ in the cytosol. Utp:Ammonia Ligase (Adp-Forming) (EC 6.3.4.2), encoded by hhm:BN341_18130.
- CMP + ATP + H+ <-> ADP + CDP in the cytosol. Cytidylate Kinase (EC 2.7.4.14, 2.7.4.25), encoded by fnt:HMPREF0405_01685 or byl:A4V09_06825.
- CDP + trdrd <-> dCDP + H2O + trdox in the cytosol. 2'-Deoxycytidine diphosphate:oxidized-thioredoxin 2'-oxidoreductase (EC 1.17.4.1), encoded by psor:RSJ16_14285 or fus:HMPREF0409_02127 or fhw:RN87_02825.
- dCMP + ATP + H+ <-> ADP + dCDP in the cytosol. Cytidylate Kinase (EC 2.7.4.14, 2.7.4.25), encoded by fnt:HMPREF0405_01685 or byl:A4V09_06825.
- trdrd + UDP <-> dUDP + trdox + H2O in the cytosol. 2'-Deoxyuridine 5'-diphosphate:oxidized-thioredoxin (EC 1.17.4.1), encoded by psor:RSJ16_14285 or fus:HMPREF0409_02127 or fhw:RN87_02825.
- ATP + H+ + dUMP <-> ADP + dUDP in the cytosol. ATP:dUMP phosphotransferase (EC 2.7.4.4, 2.7.4.9), encoded by fnt:HMPREF0405_00459.
- NADPH + H+ + trdox <-> NADP + trdrd in the cytosol. Thioredoxin Reductase (Nadph) (EC 1.6.4.5, 1.8.1.9), encoded by fnc:HMPREF0946_01371 or fnt:HMPREF0405_00629 or mauu:NCTC10437_03774.
- H2O + H+ + dCMP <-> NH3 + dUMP in the cytosol. Dcmp Aminohydrolase (EC 3.5.4.12), encoded by fnt:HMPREF0405_01674.
- 5-10-Methylenetetrahydrofolate + dUMP -> dTMP + Dihydrofolate in the cytosol. 5,10-Methylenetetrahydrofolate:dUMP C-methyltransferase (EC 2.1.1.45), encoded by fnt:HMPREF0405_01513.
- ATP + H+ + dTMP <-> dTDP + ADP in the cytosol. Thymidylate Kinase (EC 2.7.4.12, 2.7.4.13, 2.7.4.9), encoded by fnt:HMPREF0405_00459.
- ATP + dTDP <-> TTP + ADP in the cytosol. Atp:Dtdp Phosphotransferase (EC 2.7.4.6), no gene assigned.
- dUTP + H2O -> PPi + 2 H+ + dUMP in the cytosol. Dutp Pyrophosphatase (EC 3.6.1.19, 3.6.1.23), encoded by cst:CLOST_0588 or ntr:B0W44_04475 or fnc:HMPREF0946_00489.
- Deoxyuridine + Phosphate <-> Uracil + deoxyribose-1-phosphate in the cytosol. deoxyuridine:orthophosphate 2-deoxy-D-ribosyltransferase (EC 2.4.2.1, 2.4.2.23, 2.4.2.3), encoded by apv:Apar_0977 or fnu:FN0435.
- 5-Methylcytosine + H2O + H+ <-> Thymine + NH3 in the cytosol. 5-Methylcytosine aminohydrolase (EC 3.5.4.1), encoded by loki:Lokiarch_40350.
- Cytosine + H2O + H+ -> NH3 + Uracil in the cytosol. Cytosine aminohydrolase (EC 3.5.4.1), encoded by loki:Lokiarch_40350.
- H+ + Orotidylic acid -> CO2 + UMP in the cytosol. ODCase (EC 4.1.1.23), encoded by fnc:HMPREF0946_01959.